# Phenylalanine metabolism - Burkholderia plantarii PG1
KEGG pathway bgp00360
Organism: Burkholderia plantarii PG1 (Prokaryotes > Bacteria > Betaproteobacteria > Burkholderia)
Genes are placed on KEGG's reference pathway by orthology. The organism may not use every step.
Class: Metabolism > Amino acid metabolism

[Phenylacetate degradation, phenylaxetate => acetyl-CoA/succinyl-CoA (module M00878, partly present)]
1) Phenylacetic acid => Phenylacetyl-CoA. ATP + Phenylacetic acid + CoA <=> AMP + Diphosphate + Phenylacetyl-CoA (R02539, EC 6.2.1.30). Catalysed by phenylacetate-CoA ligase: paaF (BGL_1c04280).
2) Phenylacetyl-CoA => 2-(1,2-Epoxy-1,2-dihydrophenyl)acetyl-CoA. Phenylacetyl-CoA + Oxygen + NADPH + H+ <=> 2-(1,2-Epoxy-1,2-dihydrophenyl)acetyl-CoA + H2O + NADP+ (R09838, EC 1.14.13.149). Catalysed by ring-1,2-phenylacetyl-CoA epoxidase subunit PaaA: paaA (BGL_1c02270), paaA (BGL_2c14160); ring-1,2-phenylacetyl-CoA epoxidase subunit PaaB: paaB1 (BGL_1c02260), paaB (BGL_2c14170); ring-1,2-phenylacetyl-CoA epoxidase subunit PaaC: paaC (BGL_1c02250), paaC (BGL_2c14180); ring-1,2-phenylacetyl-CoA epoxidase subunit PaaD: paaD1 (BGL_1c02240), paaD (BGL_2c14190); ring-1,2-phenylacetyl-CoA epoxidase subunit PaaE: paaE (BGL_1c02230), BGL_2c14200.
3) 2-(1,2-Epoxy-1,2-dihydrophenyl)acetyl-CoA <=> 2-Oxepin-2(3H)-ylideneacetyl-CoA (R09837, EC 5.3.3.18). Catalysed by 2-(1,2-epoxy-1,2-dihydrophenyl)acetyl-CoA isomerase: paaB2 (BGL_1c04300).
4) 2-Oxepin-2(3H)-ylideneacetyl-CoA => 3-Oxo-5,6-dehydrosuberyl-CoA semialdehyde. Reaction R09836. No gene is listed for this step.
5) 3-Oxo-5,6-dehydrosuberyl-CoA semialdehyde => 3-Oxo-5,6-dehydrosuberyl-CoA. Reaction R09820. No gene is listed for this step.
6) 3-Oxo-5,6-dehydrosuberyl-CoA => 5-Carboxy-2-pentenoyl-CoA. 3-Oxo-5,6-dehydrosuberyl-CoA + CoA <=> 5-Carboxy-2-pentenoyl-CoA + Acetyl-CoA (R09839, EC 2.3.1.223). Catalysed by 2-(1,2-epoxy-1,2-dihydrophenyl)acetyl-CoA isomerase: paaB2.
7) 5-Carboxy-2-pentenoyl-CoA => (3S)-3-Hydroxyadipyl-CoA. 5-Carboxy-2-pentenoyl-CoA + H2O <=> (3S)-3-Hydroxyadipyl-CoA (R06942, EC 4.2.1.17). Catalysed by enoyl-CoA hydratase: paaG1 (BGL_1c04320).
8) (3S)-3-Hydroxyadipyl-CoA => 3-Oxoadipyl-CoA. (3S)-3-Hydroxyadipyl-CoA + NAD+ <=> 3-Oxoadipyl-CoA + NADH + H+ (R06941, EC 1.1.1.157). Catalysed by 3-hydroxybutyryl-CoA dehydrogenase: hbd2 (BGL_2c19370).
9) 3-Oxoadipyl-CoA => Succinyl-CoA. Reaction R00829. No gene is listed for this step.

[Further reactions]
  trans-Cinnamate => cis-3-(3-Carboxyethenyl)-3,5-cyclohexadiene-1,2-diol. trans-Cinnamate + Oxygen + NADH + H+ <=> cis-3-(3-Carboxyethenyl)-3,5-cyclohexadiene-1,2-diol + NAD+ (R06783, EC 1.14.12.19). Catalysed by 3-phenylpropionate/trans-cinnamate dioxygenase ferredoxin reductase component: BGL_2c12490, BGL_2c24800; 3-phenylpropionate/trans-cinnamate dioxygenase ferredoxin component: BGL_2c12470.
  4-Hydroxy-2-oxopentanoate => Acetaldehyde. Acetaldehyde + Pyruvate <=> 4-Hydroxy-2-oxopentanoate (R00750, EC 4.1.3.39). Catalysed by 4-hydroxy 2-oxovalerate aldolase: BGL_2c02530, BGL_2c07540.
  Acetaldehyde <=> Acetyl-CoA. Acetaldehyde + CoA + NAD+ <=> Acetyl-CoA + NADH + H+ (R00228, EC 1.2.1.10). Catalysed by acetaldehyde dehydrogenase: BGL_2c02520.
  Phenylpropanoate => cis-3-(Carboxy-ethyl)-3,5-cyclo-hexadiene-1,2-diol. Phenylpropanoate + Oxygen + NADH + H+ <=> cis-3-(Carboxy-ethyl)-3,5-cyclo-hexadiene-1,2-diol + NAD+ (R06782, EC 1.14.12.19). Catalysed by 3-phenylpropionate/trans-cinnamate dioxygenase ferredoxin reductase component: BGL_2c12490, BGL_2c24800; 3-phenylpropionate/trans-cinnamate dioxygenase ferredoxin component: BGL_2c12470.
  Phenylacetyl-CoA => Phenylacetic acid. Phenylacetyl-CoA + H2O <=> Phenylacetic acid + CoA (R09840, EC 3.1.2.-). Catalysed by acyl-CoA thioesterase: paaD2 (BGL_1c04290).
  Phenylpyruvate <=> L-Phenylalanine. L-Phenylalanine + 2-Oxoglutarate <=> Phenylpyruvate + L-Glutamate (R00694, EC 2.6.1.57, 2.6.1.9). Catalysed by histidinol-phosphate aminotransferase: hisC1 (BGL_1c03260), hisC2 (BGL_1c31590), hisC3 (BGL_1c33050), hisC (BGL_2c20570); aromatic-amino-acid transaminase: tyrB (BGL_2c12810).
  D-Phenylalanine => Phenylpyruvate. D-Phenylalanine + H2O + Quinone <=> Phenylpyruvate + Ammonia + Hydroquinone (R01374, EC 1.4.5.1). Catalysed by D-amino-acid dehydrogenase: dadA1 (BGL_1c06550), dadA2 (BGL_1c09330).
  Phenylpyruvate => 2-Hydroxyphenylacetate. Phenylpyruvate + Oxygen <=> 2-Hydroxyphenylacetate + CO2 (R01372, EC 1.13.11.27). Catalysed by 4-hydroxyphenylpyruvate dioxygenase: hpd1 (BGL_1c02180), hpd2 (BGL_2c14050).
  D-Phenylalanine <=> Phenylpyruvate. D-Phenylalanine + 2-Oxoglutarate <=> Phenylpyruvate + D-Glutamate (R01582, EC 2.6.1.21). Catalysed by D-alanine transaminase: dat (BGL_1c33860).
  2-Phenylacetamide => Phenylacetic acid. 2-Phenylacetamide + H2O <=> Phenylacetic acid + Ammonia (R02540, EC 3.5.1.4). Catalysed by amidase: BGL_1c01780, amiE (BGL_1c25520), BGL_2c09990, gatA1 (BGL_2c11900), BGL_2c15680, BGL_2c20940.
  L-Phenylalanine => N-Acetyl-L-phenylalanine. Acetyl-CoA + L-Phenylalanine <=> CoA + N-Acetyl-L-phenylalanine (R00693, EC 2.3.1.53). Catalysed by L-phenylalanine/L-methionine N-acetyltransferase: BGL_2c29140, BGL_2c29150.
  L-Phenylalanine => 2-Phenylacetamide. L-Phenylalanine + Oxygen <=> 2-Phenylacetamide + CO2 (R00698, EC 1.11.1.21). Catalysed by catalase-peroxidase: katG (BGL_2c28150).
  L-Phenylalanine => L-Tyrosine. Tetrahydrobiopterin + L-Phenylalanine + Oxygen <=> Dihydrobiopterin + L-Tyrosine + H2O (R01795, EC 1.14.16.1). Catalysed by phenylalanine-4-hydroxylase: phhA (BGL_1c00500).
